Path2Models BMID000000142330: C5-Branched dibasic acid metabolism
Organism: Bacillus thuringiensis MC28
6 reactions and 11 genes.
The model assigns no subsystems; reactions are grouped by the KEGG pathway of their KEGG reaction, so a group may be only a fragment of its pathway. Arrows are two-way because the pipeline did not curate directions.

reaction | equation | compartment | EC | gene rule | PMID
MNXR15483_i: R03898 | H2O + citraconate(2-) ⇌ D-erythro-3-methylmalate(2-) | intracellular | 4.2.1.35 | MC28_0639 or MC28_0640 | -
MNXR14719_i: (2R,3S)-3-methylmalate:NAD+ oxidoreductase | NADH(2-) + CO(2) + 2-oxobutanoate ⇌ D-erythro-3-methylmalate(2-) + NAD(+) | intracellular | 1.1.1.85, 1.1.1.n5 | MC28_0638 | -
MNXR7636_i: (R)-2-Methylmalate hydro-lyase | H2O + citraconate(2-) ⇌ D-citramalate(2-) | intracellular | 4.2.1.35 | MC28_0639 or MC28_0640 | -
MNXR392_i: pyruvate:pyruvate acetaldehydetransferase (decarboxylating) | H(+) + 2 pyruvate ⇌ CO(2) + 2-acetyllactate | intracellular | 2.2.1.6, 4.1.3.18 | MC28_0140 or MC28_0634 or MC28_0635 or MC28_1032 or MC28_1033 | -
MNXR391_i: 2-Acetolactate carboxy-lyase | H(+) + 2-acetyllactate ⇌ CO(2) + (R)-acetoin | intracellular | 4.1.1.5 | MC28_0141 | -
MNXR3139_i: Itaconate:CoA ligase (ADP-forming) | CoA + itaconate(2-) + ATP ⇌ itaconyl-CoA(5-) + ADP + phosphate | intracellular | 6.2.1.5 | MC28_3058 or MC28_3059 | -

Genes: MC28_0639, MC28_0640, MC28_0638, MC28_0140, MC28_0634, MC28_0635, MC28_1032, MC28_1033, MC28_0141, MC28_3058, MC28_3059